Nitrogen cycle - Pantoea piersonii
KEGG pathway kpie01310
Organism: Pantoea piersonii (Prokaryotes > Bacteria > Enterobacteria > Pantoea)
Genes are placed on KEGG's reference pathway by orthology. The organism may not use every step.
Class: Pathway map

This map is essentially the same as map00910 Nitrogen metabolism, but an emphasis here is how chemical compounds are transformed as a biogeochemical cycle and how different microorganisms are involved in specific transformation processes represented by KEGG module M numbers. They include: nitrogen fixation of converting atmospheric nitrogen to ammonia by diazotrophs, such as Rhizobium and Klebsiella, nitrification or oxidation of ammonia to nitrite and nitrate by denitrifying bacteria, such as Nitrosospira, denitrification or reduction of nitrate ultimately to molecular nitrogen by denitrifying bacteria, such as Pseudomonas, dissimilatory nitrate reduction from nitrate to ammonia by many bacteria including Enterobacteria, and annamox or anaerobic ammonium oxidation for conversion of nitrite and ammonium ion directly to molecular nitrogen by certain Planctomycetota. In the nitrogen cycle, eukaryotes are involved only in the energy-consuming assimilatory nitrate reduction. More details of organism groups responsible for each transformation step can be viewed from Taxonomy mapping.

Dissimilatory nitrate reduction, nitrate => ammonia (module M00530, complete in this genome):
1) Nitrate => Nitrite. Nitrite + Acceptor + H2O <=> Nitrate + Reduced acceptor (R00798, EC 1.7.99.-). Catalysed by nitrate reductase / nitrite oxidoreductase, alpha subunit: N5580_19380; nitrate reductase / nitrite oxidoreductase, beta subunit: narH (N5580_19385); assimilatory nitrate reductase catalytic subunit: N5580_10085; nitrate reductase gamma subunit: narI (N5580_19395). Alternatively: Nitrate + Hydroquinone <=> Nitrite + Quinone + H2O (R09497, EC 1.7.5.1). Catalysed by nitrate reductase / nitrite oxidoreductase, alpha subunit: N5580_19380; nitrate reductase / nitrite oxidoreductase, beta subunit: narH; nitrate reductase gamma subunit: narI.
2) Nitrite => Ammonia. Ammonia + 3 NAD+ + 2 H2O <=> Nitrite + 3 NADH + 3 H+ (R00787, EC 1.7.1.15, 1.7.1.4). Catalysed by nitrite reductase [NAD(P)H]: nirB (N5580_10090); nitrite reductase (NADH) large subunit: nirB (N5580_01280); nitrite reductase (NADH) small subunit: nirD (N5580_01275).

Modules complete in this genome:
Assimilatory nitrate reduction, nitrate => ammonia (M00531)
Dissimilatory nitrate reduction, nitrate => ammonia (M00530)
